Spectral decomposition in Chlamydomonas reinhardtii
Subsystem of Model Exported from COBRA Toolbox (arendma/COMMIT), a genome-scale metabolic model of Chlamydomonas reinhardtii. It holds 12 reactions.

1. spectral decomposition of solar light measured from Earth's surface (PRISM_solar_litho)
   photon (380 to 750 nm, visible spectrum) [extra-organism] -> 4.26984e-05 photon (281 to 306 nm, UVB) [cytosol] + 0.0882531 photon (406 to 454 nm, indigo/blue) [thylakoid Lumen] + 0.187391 photon (378 to 482 nm, violet/blue) [thylakoid Lumen] + 0.114958 photon (417 to 472 nm, indigo/blue) [chloroplast] + 0.195815 photon (451 to 526 nm, blue/green) [eyespot] + 0.185664 photon (608 to 666 nm, orange/red) [chloroplast] + 0.0836165 photon (659 to 684 nm, red) [thylakoid Lumen] + 0.0944049 photon (662 to 691 nm, red) [thylakoid Lumen] Closed in the default model.

2. spectral decomposition of solar light measured from outer space (PRISM_solar_exo)
   photon (380 to 750 nm, visible spectrum) [extra-organism] -> 0.00912663 photon (281 to 306 nm, UVB) [cytosol] + 0.107054 photon (406 to 454 nm, indigo/blue) [thylakoid Lumen] + 0.224062 photon (378 to 482 nm, violet/blue) [thylakoid Lumen] + 0.133592 photon (417 to 472 nm, indigo/blue) [chloroplast] + 0.209677 photon (451 to 526 nm, blue/green) [eyespot] + 0.171752 photon (608 to 666 nm, orange/red) [chloroplast] + 0.0728979 photon (659 to 684 nm, red) [thylakoid Lumen] + 0.0843155 photon (662 to 691 nm, red) [thylakoid Lumen] Closed in the default model.

3. spectral decomposition of 60W incandescent light bulb (PRISM_incandescent_60W)
   photon (380 to 750 nm, visible spectrum) [extra-organism] -> 1.65225e-05 photon (281 to 306 nm, UVB) [cytosol] + 0.00999388 photon (406 to 454 nm, indigo/blue) [thylakoid Lumen] + 0.0246023 photon (378 to 482 nm, violet/blue) [thylakoid Lumen] + 0.0162762 photon (417 to 472 nm, indigo/blue) [chloroplast] + 0.053691 photon (451 to 526 nm, blue/green) [eyespot] + 0.229913 photon (608 to 666 nm, orange/red) [chloroplast] + 0.127541 photon (659 to 684 nm, red) [thylakoid Lumen] + 0.152917 photon (662 to 691 nm, red) [thylakoid Lumen] Closed in the default model.

4. spectral decomposition of 18W warm white fluorescent light bulb (PRISM_fluorescent_warm_18W)
   photon (380 to 750 nm, visible spectrum) [extra-organism] -> 0.0226083 photon (281 to 306 nm, UVB) [cytosol] + 0.152956 photon (406 to 454 nm, indigo/blue) [thylakoid Lumen] + 0.231224 photon (378 to 482 nm, violet/blue) [thylakoid Lumen] + 0.152106 photon (417 to 472 nm, indigo/blue) [chloroplast] + 0.110378 photon (451 to 526 nm, blue/green) [eyespot] + 0.159332 photon (608 to 666 nm, orange/red) [chloroplast] + 0.0351273 photon (659 to 684 nm, red) [thylakoid Lumen] + 0.037872 photon (662 to 691 nm, red) [thylakoid Lumen] Closed in the default model.

5. spectral decomposition of 215W cool white fluorescent light bulb (PRISM_fluorescent_cool_215W)
   photon (380 to 750 nm, visible spectrum) [extra-organism] -> 9.86916e-05 photon (281 to 306 nm, UVB) [cytosol] + 0.0979155 photon (406 to 454 nm, indigo/blue) [thylakoid Lumen] + 0.15074 photon (378 to 482 nm, violet/blue) [thylakoid Lumen] + 0.107797 photon (417 to 472 nm, indigo/blue) [chloroplast] + 0.111377 photon (451 to 526 nm, blue/green) [eyespot] + 0.194659 photon (608 to 666 nm, orange/red) [chloroplast] + 0.0307226 photon (659 to 684 nm, red) [thylakoid Lumen] + 0.0313578 photon (662 to 691 nm, red) [thylakoid Lumen] Closed in the default model.

6. spectral decomposition of metal halide lamp (PRISM_metal_halide)
   photon (380 to 750 nm, visible spectrum) [extra-organism] -> 0.12093 photon (406 to 454 nm, indigo/blue) [thylakoid Lumen] + 0.191655 photon (378 to 482 nm, violet/blue) [thylakoid Lumen] + 0.134004 photon (417 to 472 nm, indigo/blue) [chloroplast] + 0.190838 photon (451 to 526 nm, blue/green) [eyespot] + 0.119049 photon (608 to 666 nm, orange/red) [chloroplast] + 0.0401929 photon (659 to 684 nm, red) [thylakoid Lumen] + 0.0452113 photon (662 to 691 nm, red) [thylakoid Lumen] Closed in the default model.

7. spectral decomposition of high pressure sodium lamp (PRISM_high_pressure_sodium)
   photon (380 to 750 nm, visible spectrum) [extra-organism] -> 0.0151965 photon (406 to 454 nm, indigo/blue) [thylakoid Lumen] + 0.0328055 photon (378 to 482 nm, violet/blue) [thylakoid Lumen] + 0.02772 photon (417 to 472 nm, indigo/blue) [chloroplast] + 0.0581938 photon (451 to 526 nm, blue/green) [eyespot] + 0.242893 photon (608 to 666 nm, orange/red) [chloroplast] + 0.0514568 photon (659 to 684 nm, red) [thylakoid Lumen] + 0.0536969 photon (662 to 691 nm, red) [thylakoid Lumen] Closed in the default model.

8. spectral decomposition of growth room (PRISM_growth_room)
   photon (380 to 750 nm, visible spectrum) [extra-organism] -> 4.11266e-05 photon (281 to 306 nm, UVB) [cytosol] + 0.0754123 photon (406 to 454 nm, indigo/blue) [thylakoid Lumen] + 0.117406 photon (378 to 482 nm, violet/blue) [thylakoid Lumen] + 0.0830332 photon (417 to 472 nm, indigo/blue) [chloroplast] + 0.0941283 photon (451 to 526 nm, blue/green) [eyespot] + 0.20333 photon (608 to 666 nm, orange/red) [chloroplast] + 0.0570026 photon (659 to 684 nm, red) [thylakoid Lumen] + 0.0643077 photon (662 to 691 nm, red) [thylakoid Lumen] Closed in the default model.

9. spectral decomposition of white LED (PRISM_white_LED)
   photon (380 to 750 nm, visible spectrum) [extra-organism] -> 0.000222204 photon (281 to 306 nm, UVB) [cytosol] + 0.00711767 photon (406 to 454 nm, indigo/blue) [thylakoid Lumen] + 0.0459156 photon (378 to 482 nm, violet/blue) [thylakoid Lumen] + 0.0273521 photon (417 to 472 nm, indigo/blue) [chloroplast] + 0.151853 photon (451 to 526 nm, blue/green) [eyespot] + 0.256809 photon (608 to 666 nm, orange/red) [chloroplast] + 0.0703213 photon (659 to 684 nm, red) [thylakoid Lumen] + 0.0753153 photon (662 to 691 nm, red) [thylakoid Lumen] Closed in the default model.

10. spectral decomposition of red LED array (653nm) (PRISM_red_LED_array_653nm)
   photon (380 to 750 nm, visible spectrum) [extra-organism] -> 0.870291 photon (608 to 666 nm, orange/red) [chloroplast] + 0.274325 photon (659 to 684 nm, red) [thylakoid Lumen] + 0.195494 photon (662 to 691 nm, red) [thylakoid Lumen] Closed in the default model.

11. spectral decomposition of red LED (674nm) (PRISM_red_LED_674nm)
   photon (380 to 750 nm, visible spectrum) [extra-organism] -> 0.265728 photon (608 to 666 nm, orange/red) [chloroplast] + 0.660147 photon (659 to 684 nm, red) [thylakoid Lumen] + 0.725321 photon (662 to 691 nm, red) [thylakoid Lumen] Closed in the default model.

12. spectral decomposition of design growth (PRISM_design_growth)
   photon (380 to 750 nm, visible spectrum) [extra-organism] -> 0.220794 photon (608 to 666 nm, orange/red) [chloroplast] + 0.638343 photon (659 to 684 nm, red) [thylakoid Lumen] + 0.733622 photon (662 to 691 nm, red) [thylakoid Lumen]